AGORA2 Escherichia coli E110019: Tryptophan metabolism
Organism: Escherichia coli E110019
18 reactions and 22 genes.

1. 5-Hydroxy-L-Tryptophan Decarboxy-Lyase, EC 4.1.1.28
   5-hydroxy-L-tryptophan + H+ => CO2 + Serotonin  (cytosol)
   Genes: WP_001005579.1 or ECE110019_RS06535

2. 5-Hydroxykynurenamine Decarboxy-Lyase, EC 4.1.1.28
   5-hydroxykynurenine + H+ => 5-Hydroxykynurenamine + CO2  (cytosol)
   Genes: WP_001005579.1 or ECE110019_RS06535

3. Acetyl Coenzyme A C-Acetyltransferase, EC 2.3.1.9
   2 Acetyl-CoA <=> Acetoacetyl-CoA + CoA  (cytosol)
   Genes: (WP_000531992.1 or ECE110019_RS05920 or WP_000438735.1 or ECE110019_RS15185) or (ECE110019_RS15185 or ECE110019_RS05920 or ECE110019_RS24685 or WP_000656022.1)

4. anthranilate synthase, EC 4.1.3.27
   chorismate + L-glutamine => anthranilate + L-glutamate + H+ + Pyruvate  (cytosol)
   Genes: (ECE110019_RS16365 and ECE110019_RS16370) or (ECE110019_RS09470 or WP_000052200.1)

5. anthranilate phosphoribosyltransferase, EC 2.4.2.18
   anthranilate + 5-Phospho-alpha-D-ribose 1-diphosphate => Diphosphate + N-(5-Phospho-D-ribosyl)anthranilate  (cytosol)
   Genes: ECE110019_RS16370

6. phosphoribosylanthranilate isomerase, EC 5.3.1.24
   N-(5-Phospho-D-ribosyl)anthranilate <=> 1-(2-Carboxyphenylamino)-1-deoxy-D-ribulose 5-phosphate  (cytosol)
   Genes: ECE110019_RS16375

7. indole-3-glycerol-phosphate synthase, EC 4.1.1.48
   1-(2-Carboxyphenylamino)-1-deoxy-D-ribulose 5-phosphate + H+ => C-(3-Indolyl)-glycerol 3-phosphate + CO2 + H2O  (cytosol)
   Genes: ECE110019_RS16375

8. tryptophan synthase (indoleglycerol phosphate), EC 4.2.1.20
   C-(3-Indolyl)-glycerol 3-phosphate + L-serine => Glyceraldehyde 3-phosphate + H2O + L-tryptophan  (cytosol)
   Genes: (ECE110019_RS16380 and ECE110019_RS16385) or ECE110019_RS09395

9. (1S,2R)-1-C-(indol-3-yl)glycerol 3-phosphate, EC 4.2.1.20
   C-(3-Indolyl)-glycerol 3-phosphate <=> Glyceraldehyde 3-phosphate + Indole  (cytosol)
   Genes: (ECE110019_RS16385 and ECE110019_RS16380) or ECE110019_RS09395

10. tryptophan synthase (indole), EC 4.2.1.122, 4.2.1.20
   Indole + L-serine => H2O + L-tryptophan  (cytosol)
   Genes: (ECE110019_RS16380 and ECE110019_RS16385) or ECE110019_RS09395

11. L-Tryptophan Decarboxy-Lyase, EC 4.1.1.28
   H+ + L-tryptophan => CO2 + Tryptamine  (cytosol)
   Genes: ECE110019_RS06535 or WP_001005579.1

12. Tryptophan 2-monooxygenase, EC 1.13.12.3
   O2 + L-tryptophan => CO2 + H2O + Indole-3-acetamide  (cytosol)

13. Tryptophanase (L-tryptophan) irreversible
   H2O + L-tryptophan => Indole + Ammonium + Pyruvate  (cytosol)

14. anthranilate synthase 2, EC 4.1.3.27
   chorismate + Ammonium => anthranilate + H2O + H+ + Pyruvate  (cytosol)
   Genes: (ECE110019_RS16365 and ECE110019_RS16370) or (WP_000052200.1 or ECE110019_RS09470)

15. 5-(2-Formylethyl)-4,6-dihydroxypicolinate: NADP+ Oxidoreductase
   5-(beta-Formylethyl)-4,6-dihydroxypicolinate + H2O + NADP+ <=> 5-(beta-Carboxyethyl)-4,6-dihydroxypicolinate + 2 H+ + NADPH  (cytosol)
   Genes: WP_001289165.1 or WP_000799956.1 or ECE110019_RS10280

16. 5-(2-Formylethyl)-4,6-dihydroxypicolinate: NAD+ Oxidoreductase
   5-(beta-Formylethyl)-4,6-dihydroxypicolinate + H2O + NAD+ <=> 5-(beta-Carboxyethyl)-4,6-dihydroxypicolinate + 2 H+ + NADH  (cytosol)
   Genes: WP_001289165.1 or ECE110019_RS10280 or WP_000799956.1

17. Catalase, EC 1.11.1.6
   2 3-hydroxyanthranilate + 4 O2 => Cinnavalininate + 2 Hydrogen peroxide + 4 H+ + 2 superoxide  (cytosol)
   Genes: ECE110019_RS06465 or ECE110019_RS10880

18. Picolinic Acid Decarboxylase, EC 4.1.1.45
   cis,cis-2-amino-3-(3-oxoprop-1-enyl)but-2-enedioate + H+ => 2-aminomuconate 6-semialdehyde(1-) + CO2  (cytosol)
   Genes: WP_001265681.1

Genes: WP_001005579.1, ECE110019_RS06535, WP_000531992.1, ECE110019_RS05920, WP_000438735.1, ECE110019_RS15185, ECE110019_RS24685, WP_000656022.1, ECE110019_RS16370, ECE110019_RS16365, ECE110019_RS09470, WP_000052200.1, WP_001289165.1, WP_000799956.1, ECE110019_RS10280, ECE110019_RS06465, ECE110019_RS10880, ECE110019_RS16375, WP_001265681.1, ECE110019_RS16380, ECE110019_RS16385, ECE110019_RS09395